EMBL GEMs Enterococcus massiliensis AM1: Pentose phosphate pathway
Organism: Enterococcus massiliensis AM1
10 reactions and 9 genes.
The model file names no subsystems; reactions are grouped by the subsystem or pathway that their identifiers have in BiGG, VMH, KEGG or MetaCyc, so a group may be only a fragment of its pathway.

reaction | equation | compartment | EC | gene rule | PMID
2-dehydro-3-deoxy-phosphogluconate aldolase | 2-Dehydro-3-deoxy-D-gluconate 6-phosphate -> Glyceraldehyde 3-phosphate + Pyruvate | cytosol | 4.1.2.55 | WP_048604414.1 | -
Transaldolase | Glyceraldehyde 3-phosphate + Sedoheptulose 7-phosphate <-> D-Erythrose 4-phosphate + D-Fructose 6-phosphate | cytosol | 2.2.1.2 | - | -
Transketolase | D-Erythrose 4-phosphate + D-Xylulose 5-phosphate <-> D-Fructose 6-phosphate + Glyceraldehyde 3-phosphate | cytosol | 2.2.1.1 | WP_048605199.1 | -
Transketolase | Alpha-D-Ribose 5-phosphate + D-Xylulose 5-phosphate <-> Glyceraldehyde 3-phosphate + Sedoheptulose 7-phosphate | cytosol | 2.2.1.1 | WP_048605199.1 | -
Glucose 6-phosphate dehydrogenase | D-Glucose 6-phosphate + NADP+ <-> 6-phospho-D-glucono-1,5-lactone + H+ + NADPH | cytosol | 1.1.1.49 | WP_048604891.1 | -
6-phosphogluconolactonase | 6-phospho-D-glucono-1,5-lactone + H2O -> 6-Phospho-D-gluconate + H+ | cytosol | 3.1.1.31 | WP_048603883.1 | -
Phosphogluconate dehydrogenase | 6-Phospho-D-gluconate + NADP+ -> CO2 + NADPH + D-Ribulose 5-phosphate | cytosol | 1.1.1.44 | WP_048603262.1 or WP_048604172.1 | -
Ribulose 5-phosphate 3-epimerase | D-Ribulose 5-phosphate <-> D-Xylulose 5-phosphate | cytosol | 5.1.3.1 | WP_048603363.1 | -
Ribose-5-phosphate isomerase | Alpha-D-Ribose 5-phosphate <-> D-Ribulose 5-phosphate | cytosol | 5.3.1.6 | WP_048603303.1 | -
Glucose 6 phosphate isomerase | D-Glucose 6-phosphate <-> Beta D glucose 6 phosphate | cytosol | 5.3.1.9 | WP_048604151.1 | -